One subsystem of AGORA2 Streptococcus mutans 2ST1, a genome-scale metabolic model of Streptococcus mutans 2ST1, version 2.01: 5 reactions and 9 genes.

- (S)-2-Acetolactate + H+ → (R)-Acetoin + CO2 in the cytosol. acetolactate decarboxylase (EC 4.1.1.5), encoded by WP_002273828.1 or SMU29_RS04895. MetaNetX MNXR79588.
- (R)-Acetoin + CoA + NAD+ ⇌ Acetaldehyde + Acetyl-CoA + H+ + NADH in the cytosol. acetoin dehydrogenase complex (EC 2.3.1.190), encoded by SMU29_RS00140 and SMU29_RS01145 and SMU29_RS02030 and SMU29_RS02035. MetaNetX MNXR9077.
- R R 2 3 Butanediol + NAD+ ⇌ (R)-Acetoin + H+ + NADH in the cytosol. R R butanediol dehydrogenase (EC 1.1.1.4), encoded by SMU29_RS05580. MetaNetX MNXR79587.
- crotonoyl-CoA(4-) + H+ + NADH ⇌ Butanoyl-CoA + NAD+ in the cytosol. acyl-CoA dehydrogenase (butanoyl-CoA) (EC 1.3.8.1), encoded by SMU29_RS04450. MetaNetX MNXR410.
- H2O + NAD+ + Succinic semialdehyde ⇌ 2 H+ + NADH + Succinate in the cytosol. succinate-semialdehyde dehydrogenase (NAD), reversible (EC 1.2.1.16, 1.2.1.24), encoded by SMU29_RS07565. MetaNetX MNXR4909.

Genes: WP_002273828.1, SMU29_RS04895, SMU29_RS04450, SMU29_RS00140, SMU29_RS01145, SMU29_RS02030, SMU29_RS02035, SMU29_RS05580, SMU29_RS07565

Subsystem: Butanoate metabolism